# Pyrimidine metabolism - Bradyrhizobium japonicum USDA 6
KEGG pathway bju00240
Organism: Bradyrhizobium japonicum USDA 6 (Prokaryotes > Bacteria > Alphaproteobacteria > Bradyrhizobium)
The steps and any description are KEGG's general ones. This genome's genes are matched to them by orthology.
Only part of this genome's gene assignments is listed here.
Class: Metabolism > Nucleotide metabolism

Deoxyribonucleotide biosynthesis, ADP/GDP/CDP/UDP => dATP/dGTP/dCTP/dUTP (module M00053, complete in this genome):
1) ADP => dADP. dADP + Thioredoxin disulfide + H2O <=> Thioredoxin + ADP (R02017, EC 1.17.4.1). Catalysed by ribonucleoside-diphosphate reductase alpha chain: BJ6T_00080, BJ6T_55390; ribonucleoside-diphosphate reductase beta chain: BJ6T_00070.
2) dADP => dATP. ATP + dADP <=> ADP + dATP (R01137, EC 2.7.4.6). Catalysed by nucleoside-diphosphate kinase: BJ6T_56970.
3) New starting compound: GDP => dGDP. dGDP + Thioredoxin disulfide + H2O <=> GDP + Thioredoxin (R02019, EC 1.17.4.1). Catalysed by ribonucleoside-diphosphate reductase alpha chain: BJ6T_00080, BJ6T_55390; ribonucleoside-diphosphate reductase beta chain: BJ6T_00070.
4) dGDP => dGTP. ATP + dGDP <=> ADP + dGTP (R01857, EC 2.7.4.6). Catalysed by nucleoside-diphosphate kinase: BJ6T_56970.
5) New starting compound: CDP => dCDP. dCDP + Thioredoxin disulfide + H2O <=> Thioredoxin + CDP (R02024, EC 1.17.4.1). Catalysed by ribonucleoside-diphosphate reductase alpha chain: BJ6T_00080, BJ6T_55390; ribonucleoside-diphosphate reductase beta chain: BJ6T_00070.
6) dCDP <=> dCTP. ATP + dCDP <=> ADP + dCTP (R02326, EC 2.7.4.6). Catalysed by nucleoside-diphosphate kinase: BJ6T_56970.
7) New starting compound: UDP => dUDP. dUDP + Thioredoxin disulfide + H2O <=> Thioredoxin + UDP (R02018, EC 1.17.4.1). Catalysed by ribonucleoside-diphosphate reductase alpha chain: BJ6T_00080, BJ6T_55390; ribonucleoside-diphosphate reductase beta chain: BJ6T_00070.
8) dUDP <=> dUTP. ATP + dUDP <=> ADP + dUTP (R02331, EC 2.7.4.6). Catalysed by nucleoside-diphosphate kinase: BJ6T_56970.

Pyrimidine ribonucleotide biosynthesis, UMP => UDP/UTP,CDP/CTP (module M00052, partly present):
1) UMP <=> UDP. Reaction R00158.
2) UDP <=> UTP. ATP + UDP <=> ADP + UTP (R00156, EC 2.7.4.6). Catalysed by nucleoside-diphosphate kinase: BJ6T_56970.
3) UTP => CTP. ATP + UTP + Ammonia <=> ADP + Orthophosphate + CTP (R00571, EC 6.3.4.2). Catalysed by CTP synthase: BJ6T_49030. Alternatively: ATP + UTP + L-Glutamine + H2O <=> ADP + Orthophosphate + CTP + L-Glutamate (R00573, EC 6.3.4.2). Catalysed by CTP synthase: BJ6T_49030.
4) CTP <=> CDP. ATP + CDP <=> ADP + CTP (R00570, EC 2.7.4.6). Catalysed by nucleoside-diphosphate kinase: BJ6T_56970.

Further reactions:
3-Ureidopropionate => beta-Alanine. 3-Ureidopropionate + H2O <=> beta-Alanine + CO2 + Ammonia (R00905, EC 3.5.1.6). Catalysed by beta-ureidopropionase / N-carbamoyl-L-amino-acid hydrolase: BJ6T_34460.
(R)-3-Ureidoisobutyrate => (R)-3-Amino-2-methylpropanoate. (R)-3-Ureidoisobutyrate + H2O <=> (R)-3-Amino-2-methylpropanoate + CO2 + Ammonia (R04666, EC 3.5.1.6). Catalysed by beta-ureidopropionase / N-carbamoyl-L-amino-acid hydrolase: BJ6T_34460.
L-Glutamine => Carbamoyl phosphate. 2 ATP + L-Glutamine + HCO3- + H2O <=> 2 ADP + Orthophosphate + L-Glutamate + Carbamoyl phosphate (R00575, EC 6.3.5.5). Catalysed by carbamoyl-phosphate synthase large subunit: BJ6T_19350; carbamoyl-phosphate synthase small subunit: BJ6T_19410.
Carbamoyl phosphate => N-Carbamoyl-L-aspartate. Carbamoyl phosphate + L-Aspartate <=> Orthophosphate + N-Carbamoyl-L-aspartate (R01397, EC 2.1.3.2). Catalysed by aspartate carbamoyltransferase catalytic subunit: BJ6T_46190.
N-Carbamoyl-L-aspartate <=> (S)-Dihydroorotate. (S)-Dihydroorotate + H2O <=> N-Carbamoyl-L-aspartate (R01993, EC 3.5.2.3). Catalysed by dihydroorotase: BJ6T_01350.
dTDP <=> dTTP. ATP + dTDP <=> ADP + dTTP (R02093, EC 2.7.4.6). Catalysed by nucleoside-diphosphate kinase: BJ6T_56970.
3-Oxopropanoate => 3-Hydroxypropanoate. 3-Hydroxypropanoate + NADP+ <=> 3-Oxopropanoate + NADPH + H+ (R09289, EC 1.1.1.-). Catalysed by 3-hydroxy acid dehydrogenase / malonic semialdehyde reductase: BJ6T_64100.
UMP => Uridine. UMP + H2O <=> Uridine + Orthophosphate (R00963, EC 3.1.3.5). Catalysed by 5'-nucleotidase: BJ6T_71460; 5'/3'-nucleotidase: BJ6T_49720.
dUMP => Deoxyuridine. dUMP + H2O <=> Deoxyuridine + Orthophosphate (R02102, EC 3.1.3.5, 3.1.3.89). Catalysed by 5'-nucleotidase: BJ6T_71460; 5'/3'-nucleotidase: BJ6T_49720; 5'-nucleotidase: BJ6T_72660.
dTMP => Thymidine. dTMP + H2O <=> Thymidine + Orthophosphate (R01569, EC 3.1.3.5, 3.1.3.89). Catalysed by 5'-nucleotidase: BJ6T_71460; 5'/3'-nucleotidase: BJ6T_49720; 5'-nucleotidase: BJ6T_72660.
dTTP => dTMP. dTTP + H2O <=> dTMP + Diphosphate (R11323, EC 3.6.1.9). Catalysed by nucleoside triphosphate diphosphatase: BJ6T_52480.
UTP => UMP. UTP + H2O <=> UMP + Diphosphate (R00662, EC 3.6.1.9). Catalysed by nucleoside triphosphate diphosphatase: BJ6T_52480.
CTP => CMP. CTP + H2O <=> CMP + Diphosphate (R00515, EC 3.6.1.9). Catalysed by nucleoside triphosphate diphosphatase: BJ6T_52480.
CMP => Cytidine. CMP + H2O <=> Cytidine + Orthophosphate (R00511, EC 3.1.3.5). Catalysed by 5'-nucleotidase: BJ6T_71460; 5'/3'-nucleotidase: BJ6T_49720.
dCMP => Deoxycytidine. dCMP + H2O <=> Deoxycytidine + Orthophosphate (R01664, EC 3.1.3.5, 3.1.3.89). Catalysed by 5'-nucleotidase: BJ6T_71460; 5'/3'-nucleotidase: BJ6T_49720; 5'-nucleotidase: BJ6T_72660.
2'-Deoxy-5-hydroxymethylcytidine-5'-diphosphate => 2'-Deoxy-5-hydroxymethylcytidine-5'-triphosphate. 2'-Deoxy-5-hydroxymethylcytidine-5'-diphosphate + ATP <=> 2'-Deoxy-5-hydroxymethylcytidine-5'-triphosphate + ADP (R00139, EC 2.7.4.6). Catalysed by nucleoside-diphosphate kinase: BJ6T_56970.
dCTP => dUTP. dCTP + H2O <=> dUTP + Ammonia (R02325, EC 3.5.4.13). Catalysed by dCTP deaminase: BJ6T_11360.
2',3'-Cyclic UMP => 3'-UMP. 2',3'-Cyclic UMP + H2O <=> 3'-UMP (R03538, EC 3.1.4.16). Catalysed by 2',3'-cyclic-nucleotide 2'-phosphodiesterase: BJ6T_83150.
3'-UMP => Uridine. 3'-UMP + H2O <=> Uridine + Orthophosphate (R01877, EC 3.1.3.6). Catalysed by 5'/3'-nucleotidase: BJ6T_49720.
2',3'-Cyclic CMP => 3'-CMP. 2',3'-Cyclic CMP + H2O <=> 3'-CMP (R03929, EC 3.1.4.16). Catalysed by 2',3'-cyclic-nucleotide 2'-phosphodiesterase: BJ6T_83150.
3'-CMP => Cytidine. 3'-CMP + H2O <=> Cytidine + Orthophosphate (R02370, EC 3.1.3.6). Catalysed by 5'/3'-nucleotidase: BJ6T_49720.

Modules complete in this genome:
Deoxyribonucleotide biosynthesis, ADP/GDP/CDP/UDP => dATP/dGTP/dCTP/dUTP (M00053)
Pyrimidine deoxyribonucleotide biosynthesis, UDP => dTTP (M00938)
